Cardiolipin Biosynthesis CL(i-16:0/a-17:0/i-19:0/21:0) (PW436303)

Organism: Mus musculus
Category: Metabolic
Propagated by homology from PW375114

Reactions among these elements:
1. Dihydroxyacetone phosphate + NADH => Glycerol 3-phosphate + NAD; enzyme: Glycerol-3-phosphate dehydrogenase [NAD(+)], cytoplasmic (Gpd1)

Proteins:
Glycerol-3-phosphate dehydrogenase [NAD(+)], cytoplasmic (Gpd1, P13707); Glycerol-3-phosphate dehydrogenase [NAD(+)], cytoplasmic (Gpd1, Q5DTS5); 1-Acyl-sn-glycerol-3-phosphate acyltransferase epsilon (Agpat5, Q9D1E8); 1-acyl-sn-glycerol-3-phosphate acyltransferase epsilon (Agpat5, Q8CGN6); Phosphatidate cytidylyltransferase 2 (Cds2, Q99L43); Phosphatidate cytidylyltransferase 2 (Cds2, Q6NSU1); CDP-diacylglycerol--glycerol-3-phosphate 3-phosphatidyltransferase, mitochondrial (Pgs1, Q8BHF7); CDP-diacylglycerol--glycerol-3-phosphate 3-phosphatidyltransferase, mitochondrial (Pgs1, Q8R4R7); Phosphatidylglycerophosphatase and protein-tyrosine phosphatase 1 (Ptpmt1, Q66GT5); Phosphatidylglycerophosphatase and protein-tyrosine phosphatase 1 (Ptpmt1, Q9D622); Glycerol-3-phosphate acyltransferase; Cardiolipin synthase

Genes in the diagram:
Gpam, Crls1

Metabolites:
Anteisoheptadecanoyl-CoA; CDP-DG(i-16:0/a-17:0); Coenzyme A; Cytidine monophosphate; Cytidine triphosphate; Dihydroxyacetone phosphate; Glycerol 3-phosphate; Hydrogen Ion; Isohexadecanoyl-CoA; NAD; NADH; PG(16:0/16:0); Phosphate; Pyrophosphate; Water

Summary:
Cardiolipin (CL) is an important component of the inner mitochondrial membrane where it constitutes about 20% of the total lipid composition. It is essential for the optimal function of numerous enzymes that are involved in mitochondrial energy metabolism (Wikipedia). Cardiolipin biosynthesis occurs mainly in the mitochondria, but there also exists an alternative synthesis route for CDP-diacylglycerol that takes place in the endoplasmic reticulum. This second route may supplement this pathway. All membrane-localized enzymes are coloured dark green in the image. First, dihydroxyacetone phosphate (or glycerone phosphate) from glycolysis is used by the cytosolic enzyme glycerol-3-phosphate dehydrogenase [NAD(+)] to synthesize sn-glycerol 3-phosphate. Second, the mitochondrial outer membrane enzyme glycerol-3-phosphate acyltransferase esterifies an acyl-group to the sn-1 position of sn-glycerol 3-phosphate to form 1-acyl-sn-glycerol 3-phosphate (lysophosphatidic acid or LPA). Third, the enzyme 1-acyl-sn-glycerol-3-phosphate acyltransferase converts LPA into phosphatidic acid (PA or 1,2-diacyl-sn-glycerol 3-phosphate) by esterifying an acyl-group to the sn-2 position of the glycerol backbone. PA is then transferred to the inner mitochondrial membrane to continue cardiolipin synthesis. Fourth, magnesium-dependent phosphatidate cytidylyltransferase catalyzes the conversion of PA into CDP-diacylglycerol. Fifth, CDP-diacylglycerol--glycerol-3-phosphate 3-phosphatidyltransferase synthesizes phosphatidylglycerophosphate (PGP). Sixth, phosphatidylglycerophosphatase and protein-tyrosine phosphatase dephosphorylates PGP to form phosphatidylglycerol (PG). Last, cardiolipin synthase catalyzes the synthesis of cardiolipin by transferring a phosphatidyl group from a second CDP-diacylglycerol to PG. It requires a divalent metal cation cofactor.